Cardiolipin Biosynthesis CL(10:0/12:0/i-19:0/22:0) (SMP0176920, PW178612)

Organism: Homo sapiens
Category: Metabolite Pathway / Metabolic

Summary:
Cardiolipin (CL) is an important component of the inner mitochondrial membrane where it constitutes about 20% of the total lipid composition. It is essential for the optimal function of numerous enzymes that are involved in mitochondrial energy metabolism (Wikipedia). Cardiolipin biosynthesis occurs mainly in the mitochondria, but there also exists an alternative synthesis route for CDP-diacylglycerol that takes place in the endoplasmic reticulum. This second route may supplement this pathway. All membrane-localized enzymes are coloured dark green in the image. First, dihydroxyacetone phosphate (or glycerone phosphate) from glycolysis is used by the cytosolic enzyme glycerol-3-phosphate dehydrogenase [NAD(+)] to synthesize sn-glycerol 3-phosphate. Second, the mitochondrial outer membrane enzyme glycerol-3-phosphate acyltransferase esterifies an acyl-group to the sn-1 position of sn-glycerol 3-phosphate to form 1-acyl-sn-glycerol 3-phosphate (lysophosphatidic acid or LPA). Third, the enzyme 1-acyl-sn-glycerol-3-phosphate acyltransferase converts LPA into phosphatidic acid (PA or 1,2-diacyl-sn-glycerol 3-phosphate) by esterifying an acyl-group to the sn-2 position of the glycerol backbone. PA is then transferred to the inner mitochondrial membrane to continue cardiolipin synthesis. Fourth, magnesium-dependent phosphatidate cytidylyltransferase catalyzes the conversion of PA into CDP-diacylglycerol. Fifth, CDP-diacylglycerol--glycerol-3-phosphate 3-phosphatidyltransferase synthesizes phosphatidylglycerophosphate (PGP). Sixth, phosphatidylglycerophosphatase and protein-tyrosine phosphatase dephosphorylates PGP to form phosphatidylglycerol (PG). Last, cardiolipin synthase catalyzes the synthesis of cardiolipin by transferring a phosphatidyl group from a second CDP-diacylglycerol to PG. It requires a divalent metal cation cofactor.

References:
PMID 16678169, PMID 21173190, PMID 22409430, PMID 18238778, PMID 16460752, PMID 24549054, PMID 7772607, PMID 14702039, PMID 17974005